One subsystem of EMBL GEMs Acidobacterium capsulatum ATCC 51196, a genome-scale metabolic model of Acidobacterium capsulatum ATCC 51196: 10 reactions and 1 gene.
The model file names no subsystems; reactions are grouped by the subsystem or pathway that their identifiers have in BiGG, VMH, KEGG or MetaCyc, so a group may be only a fragment of its pathway.

- (R)-3-Hydroxydecanoyl-[acyl-carrier protein] + CoA <-> Acyl carrier protein + (R)-Hydroxydecanoyl-CoA in the cytosol. 3 Hydroxyacyl ACPCoA Transacylase, no gene assigned.
- (R)-3-Hydroxydodecanoyl-[acyl-carrier protein] + CoA <-> Acyl carrier protein + (R)-3-Hydroxydodecanoyl-CoA in the cytosol. 3 Hydroxyacyl ACPCoA Transacylase, no gene assigned.
- (R)-3-Hydroxytetradecanoyl-[acyl-carrier protein] + CoA <-> Acyl carrier protein + (R)-3-hydroxytetradecanoyl-coa in the cytosol. 3 Hydroxyacyl ACPCoA Transacylase, no gene assigned.
- (R)-3-Hydroxyhexanoyl-[acyl-carrier protein] + CoA <-> Acyl carrier protein + (R)-Hydroxyhexanoyl-CoA in the cytosol. 3 Hydroxyacyl ACPCoA Transacylase, no gene assigned.
- (R)-3-Hydroxyoctanoyl-[acyl-carrier protein] + CoA <-> Acyl carrier protein + (R)-Hydroxyoctanoyl-CoA in the cytosol. 3 Hydroxyacyl ACPCoA Transacylase, no gene assigned.
- 3-Oxooctanoyl-CoA + H+ + NADPH <-> NADP+ + (R)-Hydroxyoctanoyl-CoA in the cytosol. 3R  3 Hydroxyacyl CoANADP oxidoreductase (EC 1.1.1.36), encoded by WP_015898336.1.
- 3-Oxohexanoyl-CoA + H+ + NADPH <-> NADP+ + (R)-Hydroxyhexanoyl-CoA in the cytosol. 3R  3 Hydroxyacyl CoANADP oxidoreductase (EC 1.1.1.36), encoded by WP_015898336.1.
- 3-Oxotetradecanoyl-CoA + H+ + NADPH <-> NADP+ + (R)-3-hydroxytetradecanoyl-coa in the cytosol. 3R  3 Hydroxyacyl CoANADP oxidoreductase (EC 1.1.1.36), encoded by WP_015898336.1.
- 3-Oxododecanoyl-CoA + H+ + NADPH <-> NADP+ + (R)-3-Hydroxydodecanoyl-CoA in the cytosol. R  Hydroxyacyl CoANADP oxidoreductase, encoded by WP_015898336.1.
- 3-Oxodecanoyl-CoA + H+ + NADPH <-> NADP+ + (R)-Hydroxydecanoyl-CoA in the cytosol. 3R  3 Hydroxyacyl CoANADP oxidoreductase (EC 1.1.1.36), encoded by WP_015898336.1.

Subsystem: PHAs Metabolism